Reactions with no subsystem in Asticcacaulis excentricus CB 48 (part 1 of 2)
Subsystem of KBase model GCF_000175215.2, a genome-scale metabolic model of Asticcacaulis excentricus CB 48. It holds 200 reactions and 203 genes.

1. FACOAL160(ISO) (rxn05250_c0), EC 6.2.1.3
   ATP + CoA + fa6 => PPi + AMP + fa6coa  (cytosol)
   Genes: ASTEX_RS04930 and ASTEX_RS10640 and ASTEX_RS14475 and ASTEX_RS10820

2. isohexadecanoyl-1-acylglycerol-3-phosphate O-acyltransferase (rxn10219_c0), EC 2.3.1.51
   fa6coa + 1-isohexadecanoyl-sn-glycerol 3-phosphate => CoA + H+ + 1,2-diisohexadecanoyl-sn-glycerol 3-phosphate  (cytosol)
   Genes: ASTEX_RS13725

3. isohexadecanoyl-phosphatidate cytidylyltransferase (rxn10225_c0), EC 2.7.7.41
   CTP + 1,2-diisohexadecanoyl-sn-glycerol 3-phosphate <=> PPi + H+ + CDP-1,2-diisohexadecanoylglycerol  (cytosol)
   Genes: ASTEX_RS14140

4. isohexadecanoyl-CDPdiacylglycerol:sn-glycerol-3-phosphate 3-phosphatidyltransferase (rxn10264_c0), EC 2.7.8.5
   Glycerol-3-phosphate + CDP-1,2-diisohexadecanoylglycerol <=> CMP + Diisohexadecanoylphosphatidylglycerophosphate  (cytosol)
   Genes: ASTEX_RS07160

5. isohexadecanoyl-Diacylglycerol kinase (rxn10258_c0), EC 2.7.1.107
   ATP + 1,2-Diisohexadecanoyl-sn-glycerol <=> ADP + 1,2-diisohexadecanoyl-sn-glycerol 3-phosphate  (cytosol)
   Genes: ASTEX_RS02955

6. isohexadecanoyl-glycerol-3-phosphate O-acyltransferase (rxn10210_c0), EC 2.3.1.15
   Glycerol-3-phosphate + fa6coa => CoA + 1-isohexadecanoyl-sn-glycerol 3-phosphate  (cytosol)
   Genes: ASTEX_RS14565 and ASTEX_RS15845

7. 14-methyl-pentadecanoyl-ACP:[acyl-carrier-protein] transferase (rxn05456_c0), EC 2.3.1.0
   CoA + 2 H+ + 14-methyl-pentadecanoyl-ACP <=> fa6coa + ACP  (cytosol)
   Genes: ASTEX_RS13810

8. [Acyl-carrier-protein] acetyltransferase (rxn05457_c0)
   CoA + Myristoyl-ACP <=> Myristoyl-CoA + ACP  (cytosol)
   Genes: ASTEX_RS13810

9. myristoyl-glycerol-3-phosphate O-acyltransferase (rxn10203_c0), EC 2.3.1.15
   Glycerol-3-phosphate + Myristoyl-CoA => CoA + 1-tetradecanoyl-sn-glycerol 3-phosphate  (cytosol)
   Genes: ASTEX_RS14565 and ASTEX_RS15845

10. myristoyl-1-acylglycerol-3-phosphate O-acyltransferase (rxn10212_c0), EC 2.3.1.51
   H+ + Myristoyl-CoA + 1-tetradecanoyl-sn-glycerol 3-phosphate => CoA + 1,2-ditetradecanoyl-sn-glycerol 3-phosphate  (cytosol)
   Genes: ASTEX_RS13725

11. stearyl-ACP:[acyl-carrier-protein] transferase (rxn05459_c0), EC 2.3.1.3
   CoA + H+ + Octodecanoyl-ACP <=> strcoa + ACP  (cytosol)
   Genes: ASTEX_RS13810

12. stearoyl-1-acylglycerol-3-phosphate O-acyltransferase (rxn10213_c0), EC 2.3.1.51
   H+ + strcoa + 1-octadecanoyl-sn-glycerol 3-phosphate => CoA + 1,2-dioctadecanoyl-sn-glycerol 3-phosphate  (cytosol)
   Genes: ASTEX_RS13725

13. 13-methyl-tetra-decanoyl-ACP:[acyl-carrier-protein] transferase (rxn05453_c0), EC 2.3.1.0
   CoA + 2 H+ + 13-methyl-tetra-decanoyl-ACP <=> fa3coa + ACP  (cytosol)
   Genes: ASTEX_RS13810

14. isopentadecanoyl-glycerol-3-phosphate O-acyltransferase (rxn10208_c0), EC 2.3.1.15
   Glycerol-3-phosphate + fa3coa => CoA + 1-isopentadecanoyl-sn-glycerol 3-phosphate  (cytosol)
   Genes: ASTEX_RS14565 and ASTEX_RS15845

15. isopentadecanoyl-1-acylglycerol-3-phosphate O-acyltransferase (rxn10217_c0), EC 2.3.1.51
   fa3coa + 1-isopentadecanoyl-sn-glycerol 3-phosphate => CoA + H+ + 1,2-diisopentadecanoyl-sn-glycerol 3-phosphate  (cytosol)
   Genes: ASTEX_RS13725

16. isopentadecanoyl-Diacylglycerol kinase (rxn10256_c0), EC 2.7.1.107
   ATP + 1,2-Diisopentadecanoyl-sn-glycerol <=> ADP + 1,2-diisopentadecanoyl-sn-glycerol 3-phosphate  (cytosol)
   Genes: ASTEX_RS02955

17. isopentadecanoyl-phosphatidate cytidylyltransferase (rxn10223_c0), EC 2.7.7.41
   CTP + 1,2-diisopentadecanoyl-sn-glycerol 3-phosphate <=> PPi + H+ + CDP-1,2-diisopentadecanoylglycerol  (cytosol)
   Genes: ASTEX_RS14140

18. isopentadecanoyl-CDPdiacylglycerol:sn-glycerol-3-phosphate 3-phosphatidyltransferase (rxn10262_c0), EC 2.7.8.5
   Glycerol-3-phosphate + CDP-1,2-diisopentadecanoylglycerol <=> CMP + Diisopentadecanoylphosphatidylglycerophosphate  (cytosol)
   Genes: ASTEX_RS07160

19. 2-methylbutanoyl-CoA:[acyl-carrier-protein] transferase (rxn05358_c0), EC 2.3.1.0
   2-Methylbutyryl-CoA + ACP <=> CoA + H+ + 2-methylbutyryl-ACP  (cytosol)
   Genes: ASTEX_RS13810

20. 4-methyl-3-oxo-hexanoyl-ACP:malonyl-[acyl-carrier-protein] C-acyltransferase (decarboxylating) (rxn05359_c0), EC 2.3.1.0
   Malonyl-acyl-carrierprotein- + 2-methylbutyryl-ACP => CO2 + ACP + 4-methyl-3-oxo-hexanoyl-ACP  (cytosol)
   Genes: ASTEX_RS10665 and ASTEX_RS14560 and ASTEX_RS13825 and ASTEX_RS10630

21. 2-methylpropionyl-CoA:[acyl-carrier-protein] transferase (rxn05408_c0), EC 2.3.1.0
   Isobutyryl-CoA + ACP <=> CoA + H+ + isobutyryl-ACP  (cytosol)
   Genes: ASTEX_RS13810

22. 2-methylpropionyl-ACP:malonyl-[acyl-carrier-protein] C-acyltransferase (decarboxylating) (rxn05409_c0), EC 2.3.1.0
   Malonyl-acyl-carrierprotein- + isobutyryl-ACP => CO2 + ACP + 4-methyl-3-oxo-pentanoyl-ACP  (cytosol)
   Genes: ASTEX_RS10665 and ASTEX_RS14560 and ASTEX_RS13825 and ASTEX_RS10630

23. 14-methyl-hexa-decanoyl-ACP:[acyl-carrier-protein] transferase (rxn05452_c0), EC 2.3.1.0
   CoA + 2 H+ + 14-methyl-hexa-decanoyl-ACP <=> fa12coa + ACP  (cytosol)
   Genes: ASTEX_RS13810

24. anteisoheptadecanoyl-1-acylglycerol-3-phosphate O-acyltransferase (rxn10215_c0), EC 2.3.1.51
   fa12coa + 1-anteisoheptadecanoyl-sn-glycerol 3-phosphate => CoA + H+ + 1,2-dianteisoheptadecanoyl-sn-glycerol 3-phosphate  (cytosol)
   Genes: ASTEX_RS13725

25. anteisoheptadecanoyl-Diacylglycerol kinase (rxn10254_c0), EC 2.7.1.107
   ATP + 1,2-Dianteisoheptadecanoyl-sn-glycerol <=> ADP + 1,2-dianteisoheptadecanoyl-sn-glycerol 3-phosphate  (cytosol)
   Genes: ASTEX_RS02955

26. anteisoheptadecanoyl-phosphatidate cytidylyltransferase (rxn10221_c0), EC 2.7.7.41
   CTP + 1,2-dianteisoheptadecanoyl-sn-glycerol 3-phosphate <=> PPi + H+ + CDP-1,2-dianteisoheptadecanoylglycerol  (cytosol)
   Genes: ASTEX_RS14140

27. anteisoheptadecanoyl-CDPdiacylglycerol:sn-glycerol-3-phosphate 3-phosphatidyltransferase (rxn10260_c0), EC 2.7.8.5
   Glycerol-3-phosphate + CDP-1,2-dianteisoheptadecanoylglycerol <=> CMP + Dianteisoheptadecanoylphosphatidylglycerophosphate  (cytosol)
   Genes: ASTEX_RS07160

28. anteisoheptadecanoyl-Phosphatidylglycerophosphate phosphohydrolase (rxn10266_c0), EC 3.1.3.27
   H2O + Dianteisoheptadecanoylphosphatidylglycerophosphate => Phosphate + H+ + Dianteisoheptadecanoylphosphatidylglycerol  (cytosol)

29. anteisoheptadecanoyl-cardiolipin synthase (rxn10338_c0)
   2 Dianteisoheptadecanoylphosphatidylglycerol => Glycerol + Anteisoheptadecanoylcardiolipin (B. subtilis)  (cytosol)

30. GramNegativeBiomass auto biomass (bio1_biomass)
   35.5403 H2O + 40.1102 ATP + 0.00309647 NAD + 0.00309647 NADP + 0.00309647 CoA + 0.00309647 FAD + 0.00309647 Pyridoxal phosphate + 0.00309647 S-Adenosyl-L-methionine + 0.219088 L-Glutamate + 0.00309647 Heme + 0.00309647 Mn2+ + 0.50987 Glycine + 0.00309647 Zn2+ + 0.427934 L-Alanine + 0.135407 GTP + 0.285438 L-Lysine + 0.200831 L-Aspartate + 0.00309647 GSH + 0.00309647 Sulfate + 0.246697 L-Arginine + 0.0841036 CTP + 0.219088 L-Glutamine + 0.179456 L-Serine + 0.00309647 TPP + 0.00309647 Cu2+ + 0.127801 L-Methionine + 0.0908319 UTP + 0.00309647 Ca2+ + 0.0472019 L-Tryptophan + 0.154519 L-Phenylalanine + 0.120677 L-Tyrosine + 0.0761465 L-Cysteine + 0.00309647 Tetrahydrofolate + 0.00309647 Cl- + 0.375389 L-Leucine + 0.0129755 dATP + 0.00309647 Putrescine + 0.0792636 L-Histidine + 0.184355 L-Proline + 0.200831 L-Asparagine + 0.00309647 Co2+ + 0.352233 L-Valine + 0.211073 L-Threonine + 0.00309647 Calomide + 0.00309647 10-Formyltetrahydrofolate + 0.00309647 K+ + 0.00309647 Riboflavin + 0.0190627 dGTP + 0.00309647 Mg + 0.00309647 Spermidine + 0.241799 L-Isoleucine + 0.00309647 5-Methyltetrahydrofolate + 0.0190627 dCTP + 0.0129755 TTP + 0.00309647 Siroheme + 0.0250106 Bactoprenyl diphosphate + 0.00309647 Fe2+ + 0.00309647 fe3 + 0.00309647 ACP + 0.00309647 2-Demethylmenaquinone 8 + 0.0250106 core oligosaccharide lipid A + 0.00309647 Menaquinone 8 + 0.010648 phosphatidylethanolamine dioctadecanoyl + 0.010648 Phosphatidylglycerol dioctadecanoyl + 0.00309647 Ubiquinone-8 + 0.0250106 Peptidoglycan polymer (n subunits) + 0.010648 Diisoheptadecanoylphosphatidylethanolamine + 0.010648 Dianteisoheptadecanoylphosphatidylethanolamine + 0.010648 Diisoheptadecanoylphosphatidylglycerol + 0.010648 Dianteisoheptadecanoylphosphatidylglycerol + 0.010648 Stearoylcardiolipin (B. subtilis) + 0.010648 Isoheptadecanoylcardiolipin (B. subtilis) + 0.010648 Anteisoheptadecanoylcardiolipin (B. subtilis) + Protein biosynthesis + DNA replication + RNA transcription => 40 ADP + 39.9969 Phosphate + 0.484594 PPi + 40 H+ + 0.00309647 Dimethylbenzimidazole + 0.00309647 Cobinamide + Biomass + 0.00309647 apo-ACP + 0.0250106 Peptidoglycan polymer (n-1 subunits)  (cytosol)

31. Peptidoglycan subunit synthesis (rxn10199_c0)
   Undecaprenyl-diphospho-N-acetylmuramoyl--N-acetylglucosamine-L-ala-D-glu-meso-2-6-diaminopimeloyl-D-ala-D-ala + Peptidoglycan polymer (n-1 subunits) <=> Bactoprenyl diphosphate + Peptidoglycan polymer (n subunits)  (cytosol)
   Genes: ASTEX_RS14870 and ASTEX_RS00955 and ASTEX_RS11745

32. anteisoheptadecanoyl-CDPdiacylglycerol-serine O-phosphatidyltransferase (rxn10227_c0), EC 2.7.8.8
   L-Serine + CDP-1,2-dianteisoheptadecanoylglycerol => CMP + 2 H+ + Dianteisoheptadecanoylphosphatidylserine  (cytosol)

33. anteisoheptadecanoyl-phosphatidylserine decarboxylase (rxn10233_c0), EC 4.1.1.65
   2 H+ + Dianteisoheptadecanoylphosphatidylserine => CO2 + Dianteisoheptadecanoylphosphatidylethanolamine  (cytosol)

34. anteisoheptadecanoyl-glycerol-3-phosphate O-acyltransferase (rxn10206_c0), EC 2.3.1.15
   Glycerol-3-phosphate + fa12coa => CoA + 1-anteisoheptadecanoyl-sn-glycerol 3-phosphate  (cytosol)
   Genes: ASTEX_RS14565 and ASTEX_RS15845

35. 12-methyl-tetra-decanoyl-ACP:[acyl-carrier-protein] transferase (rxn05451_c0), EC 2.3.1.0
   CoA + 2 H+ + 12-methyl-tetra-decanoyl-ACP <=> fa4coa + ACP  (cytosol)
   Genes: ASTEX_RS13810

36. anteisopentadecanoyl-glycerol-3-phosphate O-acyltransferase (rxn10209_c0), EC 2.3.1.15
   Glycerol-3-phosphate + fa4coa => CoA + 1-anteisopentadecanoyl-sn-glycerol 3-phosphate  (cytosol)
   Genes: ASTEX_RS14565 and ASTEX_RS15845

37. anteisopentadecanoyl-1-acylglycerol-3-phosphate O-acyltransferase (rxn10218_c0), EC 2.3.1.51
   fa4coa + 1-anteisopentadecanoyl-sn-glycerol 3-phosphate => CoA + H+ + 1,2-dianteisopentadecanoyl-sn-glycerol 3-phosphate  (cytosol)
   Genes: ASTEX_RS13725

38. anteisopentadecanoyl-phosphatidate cytidylyltransferase (rxn10224_c0), EC 2.7.7.41
   CTP + 1,2-dianteisopentadecanoyl-sn-glycerol 3-phosphate <=> PPi + H+ + CDP-1,2-dianteisopentadecanoylglycerol  (cytosol)
   Genes: ASTEX_RS14140

39. anteisopentadecanoyl-CDPdiacylglycerol:sn-glycerol-3-phosphate 3-phosphatidyltransferase (rxn10263_c0), EC 2.7.8.5
   Glycerol-3-phosphate + CDP-1,2-dianteisopentadecanoylglycerol <=> CMP + Dianteisopentadecanoylphosphatidylglycerophosphate  (cytosol)
   Genes: ASTEX_RS07160

40. anteisopentadecanoyl-Diacylglycerol kinase (rxn10257_c0), EC 2.7.1.107
   ATP + 1,2-Dianteisopentadecanoyl-sn-glycerol <=> ADP + 1,2-dianteisopentadecanoyl-sn-glycerol 3-phosphate  (cytosol)
   Genes: ASTEX_RS02955

41. 12-methyl-tridecanoyl-ACP:[acyl-carrier-protein] transferase (rxn05455_c0), EC 2.3.1.0
   CoA + 2 H+ + 12-methyl-tridecanoyl-ACP <=> fa1coa + ACP  (cytosol)
   Genes: ASTEX_RS13810

42. isotetradecanoyl-1-acylglycerol-3-phosphate O-acyltransferase (rxn10216_c0), EC 2.3.1.51
   fa1coa + 1-isotetradecanoyl-sn-glycerol 3-phosphate => CoA + H+ + 1,2-diisotetradecanoyl-sn-glycerol 3-phosphate  (cytosol)
   Genes: ASTEX_RS13725

43. isotetradecanoyl-phosphatidate cytidylyltransferase (rxn10222_c0), EC 2.7.7.41
   CTP + 1,2-diisotetradecanoyl-sn-glycerol 3-phosphate <=> PPi + H+ + CDP-1,2-diisotetradecanoylglycerol  (cytosol)
   Genes: ASTEX_RS14140

44. isotetradecanoyl-CDPdiacylglycerol:sn-glycerol-3-phosphate 3-phosphatidyltransferase (rxn10261_c0), EC 2.7.8.5
   Glycerol-3-phosphate + CDP-1,2-diisotetradecanoylglycerol <=> CMP + Diisotetradecanoylphosphatidylglycerophosphate  (cytosol)
   Genes: ASTEX_RS07160

45. isotetradecanoyl-Diacylglycerol kinase (rxn10255_c0), EC 2.7.1.107
   ATP + 1,2-Diisotetradecanoyl-sn-glycerol <=> ADP + 1,2-diisotetradecanoyl-sn-glycerol 3-phosphate  (cytosol)
   Genes: ASTEX_RS02955

46. isotetradecanoyl-glycerol-3-phosphate O-acyltransferase (rxn10207_c0), EC 2.3.1.15
   Glycerol-3-phosphate + fa1coa => CoA + 1-isotetradecanoyl-sn-glycerol 3-phosphate  (cytosol)
   Genes: ASTEX_RS14565 and ASTEX_RS15845

47. 15-methyl-hexa-decanoyl-ACP:[acyl-carrier-protein] transferase (rxn05454_c0), EC 2.3.1.0
   CoA + 2 H+ + 15-methyl-hexa-decanoyl-ACP <=> fa11coa + ACP  (cytosol)
   Genes: ASTEX_RS13810

48. isoheptadecanoyl-glycerol-3-phosphate O-acyltransferase (rxn10205_c0), EC 2.3.1.15
   Glycerol-3-phosphate + fa11coa => CoA + 1-isoheptadecanoyl-sn-glycerol 3-phosphate  (cytosol)
   Genes: ASTEX_RS14565 and ASTEX_RS15845

49. isoheptadecanoyl-1-acylglycerol-3-phosphate O-acyltransferase (rxn10214_c0), EC 2.3.1.51
   fa11coa + 1-isoheptadecanoyl-sn-glycerol 3-phosphate => CoA + H+ + 1,2-diisoheptadecanoyl-sn-glycerol 3-phosphate  (cytosol)
   Genes: ASTEX_RS13725

50. isoheptadecanoyl-Diacylglycerol kinase (rxn10253_c0), EC 2.7.1.107
   ATP + 1,2-Diisoheptadecanoyl-sn-glycerol <=> ADP + 1,2-diisoheptadecanoyl-sn-glycerol 3-phosphate  (cytosol)
   Genes: ASTEX_RS02955

51. isoheptadecanoyl-phosphatidate cytidylyltransferase (rxn10220_c0), EC 2.7.7.41
   CTP + 1,2-diisoheptadecanoyl-sn-glycerol 3-phosphate <=> PPi + H+ + CDP-1,2-diisoheptadecanoylglycerol  (cytosol)
   Genes: ASTEX_RS14140

52. isoheptadecanoyl-CDPdiacylglycerol:sn-glycerol-3-phosphate 3-phosphatidyltransferase (rxn10259_c0), EC 2.7.8.5
   Glycerol-3-phosphate + CDP-1,2-diisoheptadecanoylglycerol <=> CMP + Diisoheptadecanoylphosphatidylglycerophosphate  (cytosol)
   Genes: ASTEX_RS07160

53. isoheptadecanoyl-Phosphatidylglycerophosphate phosphohydrolase (rxn10265_c0), EC 3.1.3.27
   H2O + Diisoheptadecanoylphosphatidylglycerophosphate => Phosphate + H+ + Diisoheptadecanoylphosphatidylglycerol  (cytosol)

54. isoheptadecanoyl-cardiolipin synthase (rxn10337_c0)
   2 Diisoheptadecanoylphosphatidylglycerol => Glycerol + Isoheptadecanoylcardiolipin (B. subtilis)  (cytosol)

55. isoheptadecanoyl-CDPdiacylglycerol-serine O-phosphatidyltransferase (rxn10226_c0), EC 2.7.8.8
   L-Serine + CDP-1,2-diisoheptadecanoylglycerol => CMP + 2 H+ + Diisoheptadecanoylphosphatidylserine  (cytosol)

56. isoheptadecanoyl-phosphatidylserine decarboxylase (rxn10232_c0), EC 4.1.1.65
   2 H+ + Diisoheptadecanoylphosphatidylserine => CO2 + Diisoheptadecanoylphosphatidylethanolamine  (cytosol)

57. 3-methylbutanoyl-CoA:[acyl-carrier-protein] transferase (rxn05383_c0), EC 2.3.1.0
   Isovaleryl-CoA + ACP <=> CoA + H+ + isovaleryl-ACP  (cytosol)
   Genes: ASTEX_RS13810

58. 3-methylbutanoyl-ACP:malonyl-[acyl-carrier-protein] C-acyltransferase (decarboxylating) (rxn05384_c0), EC 2.3.1.0
   Malonyl-acyl-carrierprotein- + isovaleryl-ACP => CO2 + ACP + 5-methyl-3-oxo-hexanoyl-ACP  (cytosol)
   Genes: ASTEX_RS10665 and ASTEX_RS14560 and ASTEX_RS13825 and ASTEX_RS10630

59. 5-methyl-3-oxo-hexanoyl-ACP:NADP+ oxidoreductase (rxn05385_c0), EC 1.1.1.0
   NADPH + H+ + 5-methyl-3-oxo-hexanoyl-ACP <=> NADP + 5-methyl-3-hydroxy-hexanoyl-ACP  (cytosol)
   Genes: ASTEX_RS13815 and ASTEX_RS10635 and ASTEX_RS12365 and ASTEX_RS04970 and ASTEX_RS09585 and ASTEX_RS08540 and ASTEX_RS18195

60. 5-methyl-3-hydroxy-hexanoyl-ACP hydro-lyase (rxn05386_c0), EC 4.2.1.0
   5-methyl-3-hydroxy-hexanoyl-ACP => H2O + 5-methyl-trans-hex-2-enoyl-ACP  (cytosol)

61. 5-methyl-trans-hex-2-enoyl-ACP:NAD+ oxidoreductase (A-specific) (rxn05439_c0), EC 1.3.1.0
   NADH + H+ + 5-methyl-trans-hex-2-enoyl-ACP => NAD + 5-methyl-hexanoyl-ACP  (cytosol)
   Genes: ASTEX_RS03875

62. 5-methyl-hexanoyl-ACP:malonyl-[acyl-carrier-protein] C-acyltransferase (decarboxylating) (rxn05388_c0), EC 2.3.1.0
   Malonyl-acyl-carrierprotein- + 5-methyl-hexanoyl-ACP => CO2 + ACP + 7-methyl-3-oxo-octanoyl-ACP  (cytosol)
   Genes: ASTEX_RS10665 and ASTEX_RS14560 and ASTEX_RS13825 and ASTEX_RS10630

63. 7-methyl-3-oxo-octanoyl-ACP:NADP+ oxidoreductase (rxn05389_c0), EC 1.1.1.0
   NADPH + H+ + 7-methyl-3-oxo-octanoyl-ACP <=> NADP + 7-methyl-3-hydroxy-octanoyl-ACP  (cytosol)
   Genes: ASTEX_RS13815 and ASTEX_RS10635 and ASTEX_RS12365 and ASTEX_RS04970 and ASTEX_RS09585 and ASTEX_RS08540 and ASTEX_RS18195

64. 7-methyl-3-hydroxy-octanoyl-ACP hydro-lyase (rxn05390_c0), EC 4.2.1.0
   7-methyl-3-hydroxy-octanoyl-ACP => H2O + 7-methyl-trans-oct-2-enoyl-ACP  (cytosol)

65. 7-methyl-trans-oct-2-enoyl-ACP:NAD+ oxidoreductase (A-specific) (rxn05440_c0), EC 1.3.1.0
   NADH + H+ + 7-methyl-trans-oct-2-enoyl-ACP => NAD + 7-methyl-octanoyl-ACP  (cytosol)
   Genes: ASTEX_RS03875

66. 7-methyl-octanoyl-ACP:malonyl-[acyl-carrier-protein] C-acyltransferase (decarboxylating) (rxn05392_c0), EC 2.3.1.0
   Malonyl-acyl-carrierprotein- + 7-methyl-octanoyl-ACP => CO2 + ACP + 9-methyl-3-oxo-decanoyl-ACP  (cytosol)
   Genes: ASTEX_RS10665 and ASTEX_RS14560 and ASTEX_RS13825 and ASTEX_RS10630

67. 9-methyl-3-oxo-decanoyl-ACP:NADP+ oxidoreductase (rxn05393_c0), EC 1.1.1.0
   NADPH + H+ + 9-methyl-3-oxo-decanoyl-ACP <=> NADP + 9-methyl-3-hydroxy-decanoyl-ACP  (cytosol)
   Genes: ASTEX_RS13815 and ASTEX_RS10635 and ASTEX_RS12365 and ASTEX_RS04970 and ASTEX_RS09585 and ASTEX_RS08540 and ASTEX_RS18195

68. 9-methyl-3-hydroxy-decanoyl-ACP hydro-lyase (rxn05394_c0), EC 4.2.1.0
   9-methyl-3-hydroxy-decanoyl-ACP => H2O + 9-methyl-trans-dec-2-enoyl-ACP  (cytosol)

69. 9-methyl-trans-dec-2-enoyl-ACP:NAD+ oxidoreductase (A-specific) (rxn05441_c0), EC 1.3.1.0
   NADH + H+ + 9-methyl-trans-dec-2-enoyl-ACP => NAD + 9-methyl-decanoyl-ACP  (cytosol)
   Genes: ASTEX_RS03875

70. 9-methyl-decanoyl-ACP:malonyl-[acyl-carrier-protein] C-acyltransferase (decarboxylating) (rxn05396_c0), EC 2.3.1.0
   Malonyl-acyl-carrierprotein- + 9-methyl-decanoyl-ACP => CO2 + ACP + 11-methyl-3-oxo-dodecanoyl-ACP  (cytosol)
   Genes: ASTEX_RS10665 and ASTEX_RS14560 and ASTEX_RS13825 and ASTEX_RS10630

71. 11-methyl-3-oxo-dodecanoyl-ACP:NADP+ oxidoreductase (rxn05397_c0), EC 1.1.1.0
   NADPH + H+ + 11-methyl-3-oxo-dodecanoyl-ACP <=> NADP + 11-methyl-3-hydroxy-dodecanoyl-ACP  (cytosol)
   Genes: ASTEX_RS13815 and ASTEX_RS10635 and ASTEX_RS12365 and ASTEX_RS04970 and ASTEX_RS09585 and ASTEX_RS08540 and ASTEX_RS18195

72. 11-methyl-3-hydroxy-dodecanoyl-ACP hydro-lyase (rxn05398_c0), EC 4.2.1.0
   11-methyl-3-hydroxy-dodecanoyl-ACP => H2O + 11-methyl-trans-dodec-2-enoyl-ACP  (cytosol)

73. 11-methyl-trans-dodec-2-enoyl-ACP:NAD+ oxidoreductase (A-specific) (rxn05442_c0), EC 1.3.1.0
   NADH + H+ + 11-methyl-trans-dodec-2-enoyl-ACP => NAD + 11-methyl-dodecanoyl-ACP  (cytosol)
   Genes: ASTEX_RS03875

74. 11-methyl-dodecanoyl-ACP:malonyl-[acyl-carrier-protein] C-acyltransferase (decarboxylating) (rxn05400_c0), EC 2.3.1.0
   Malonyl-acyl-carrierprotein- + 11-methyl-dodecanoyl-ACP => CO2 + ACP + 13-methyl-3-oxo-tetra-decanoyl-ACP  (cytosol)
   Genes: ASTEX_RS10665 and ASTEX_RS14560 and ASTEX_RS13825 and ASTEX_RS10630

75. 13-methyl-3-oxo-tetra-decanoyl-ACP:NADP+ oxidoreductase (rxn05401_c0), EC 1.1.1.0
   NADPH + H+ + 13-methyl-3-oxo-tetra-decanoyl-ACP <=> NADP + 13-methyl-3-hydroxy-tetra-decanoyl-ACP  (cytosol)
   Genes: ASTEX_RS13815 and ASTEX_RS10635 and ASTEX_RS12365 and ASTEX_RS04970 and ASTEX_RS09585 and ASTEX_RS08540 and ASTEX_RS18195

76. 13-methyl-3-hydroxy-tetra-decanoyl-ACP hydro-lyase (rxn05402_c0), EC 4.2.1.0
   13-methyl-3-hydroxy-tetra-decanoyl-ACP => H2O + 13-methyl-trans-tetra-dec-2-enoyl-ACP  (cytosol)

77. 13-methyl-trans-tetra-dec-2-enoyl-ACP:NAD+ oxidoreductase (A-specific) (rxn05443_c0), EC 1.3.1.0
   NADH + H+ + 13-methyl-trans-tetra-dec-2-enoyl-ACP => NAD + 13-methyl-tetra-decanoyl-ACP  (cytosol)
   Genes: ASTEX_RS03875

78. 13-methyl-tetra-decanoyl-ACP:malonyl-[acyl-carrier-protein] C-acyltransferase (decarboxylating) (rxn05404_c0), EC 2.3.1.0
   Malonyl-acyl-carrierprotein- + 13-methyl-tetra-decanoyl-ACP => CO2 + ACP + 15-methyl-3-oxo-hexa-decanoyl-ACP  (cytosol)
   Genes: ASTEX_RS10665 and ASTEX_RS14560 and ASTEX_RS13825 and ASTEX_RS10630

79. 15-methyl-3-oxo-hexa-decanoyl-ACP:NADP+ oxidoreductase (rxn05405_c0), EC 1.1.1.0
   NADPH + H+ + 15-methyl-3-oxo-hexa-decanoyl-ACP <=> NADP + 15-methyl-3-hydroxy-hexa-decanoyl-ACP  (cytosol)
   Genes: ASTEX_RS13815 and ASTEX_RS10635 and ASTEX_RS12365 and ASTEX_RS04970 and ASTEX_RS09585 and ASTEX_RS08540 and ASTEX_RS18195

80. 15-methyl-3-hydroxy-hexa-decanoyl-ACP hydro-lyase (rxn05406_c0), EC 4.2.1.0
   15-methyl-3-hydroxy-hexa-decanoyl-ACP => H2O + 15-methyl-trans-hexa-dec-2-enoyl-ACP  (cytosol)

81. 15-methyl-trans-hexa-dec-2-enoyl-ACP:NAD+ oxidoreductase (A-specific) (rxn05444_c0), EC 1.3.1.0
   NADH + H+ + 15-methyl-trans-hexa-dec-2-enoyl-ACP => NAD + 15-methyl-hexa-decanoyl-ACP  (cytosol)
   Genes: ASTEX_RS03875

82. 4-methyl-3-oxo-pentanoyl-ACP:NADP+ oxidoreductase (rxn05410_c0), EC 1.1.1.0
   NADPH + H+ + 4-methyl-3-oxo-pentanoyl-ACP <=> NADP + 4-methyl-3-hydroxy-pentanoyl-ACP  (cytosol)
   Genes: ASTEX_RS13815 and ASTEX_RS10635 and ASTEX_RS12365 and ASTEX_RS04970 and ASTEX_RS09585 and ASTEX_RS08540 and ASTEX_RS18195

83. 4-methyl-3-oxo-hexanoyl-ACP:NADP+ oxidoreductase (rxn05360_c0), EC 1.1.1.0
   NADPH + H+ + 4-methyl-3-oxo-hexanoyl-ACP <=> NADP + 4-methyl-3-hydroxy-hexanoyl-ACP  (cytosol)
   Genes: ASTEX_RS13815 and ASTEX_RS10635 and ASTEX_RS12365 and ASTEX_RS04970 and ASTEX_RS09585 and ASTEX_RS08540 and ASTEX_RS18195

84. 4-methyl-3-hydroxy-hexanoyl-ACP hydro-lyase (rxn05361_c0), EC 4.2.1.0
   4-methyl-3-hydroxy-hexanoyl-ACP => H2O + 4-methyl-trans-hex-2-enoyl-ACP  (cytosol)

85. 4-methyl-trans-hex-2-enoyl-ACP:NAD+ oxidoreductase (A-specific) (rxn05433_c0), EC 1.3.1.0
   NADH + H+ + 4-methyl-trans-hex-2-enoyl-ACP => NAD + 4-methyl-hexanoyl-ACP  (cytosol)
   Genes: ASTEX_RS03875

86. 4-methyl-hexanoyl-ACP:malonyl-[acyl-carrier-protein] C-acyltransferase (decarboxylating) (rxn05363_c0), EC 2.3.1.0
   Malonyl-acyl-carrierprotein- + 4-methyl-hexanoyl-ACP => CO2 + ACP + 6-methyl-3-oxo-octanoyl-ACP  (cytosol)
   Genes: ASTEX_RS10665 and ASTEX_RS14560 and ASTEX_RS13825 and ASTEX_RS10630

87. 6-methyl-3-oxo-octanoyl-ACP:NADP+ oxidoreductase (rxn05364_c0), EC 1.1.1.0
   NADPH + H+ + 6-methyl-3-oxo-octanoyl-ACP <=> NADP + 6-methyl-3-hydroxy-octanoyl-ACP  (cytosol)
   Genes: ASTEX_RS13815 and ASTEX_RS10635 and ASTEX_RS12365 and ASTEX_RS04970 and ASTEX_RS09585 and ASTEX_RS08540 and ASTEX_RS18195

88. 6-methyl-3-hydroxy-octanoyl-ACP hydro-lyase (rxn05365_c0), EC 4.2.1.0
   6-methyl-3-hydroxy-octanoyl-ACP => H2O + 6-methyl-trans-oct-2-enoyl-ACP  (cytosol)

89. 6-methyl-trans-oct-2-enoyl-ACP:NAD+ oxidoreductase (A-specific) (rxn05434_c0), EC 1.3.1.0
   NADH + H+ + 6-methyl-trans-oct-2-enoyl-ACP => NAD + 6-methyl-octanoyl-ACP  (cytosol)
   Genes: ASTEX_RS03875

90. 6-methyl-octanoyl-ACP:malonyl-[acyl-carrier-protein] C-acyltransferase (decarboxylating) (rxn05367_c0), EC 2.3.1.0
   Malonyl-acyl-carrierprotein- + 6-methyl-octanoyl-ACP => CO2 + ACP + 8-methyl-3-oxo-decanoyl-ACP  (cytosol)
   Genes: ASTEX_RS10665 and ASTEX_RS14560 and ASTEX_RS13825 and ASTEX_RS10630

91. 8-methyl-3-oxo-decanoyl-ACP:NADP+ oxidoreductase (rxn05368_c0), EC 1.1.1.0
   NADPH + H+ + 8-methyl-3-oxo-decanoyl-ACP <=> NADP + 8-methyl-3-hydroxy-decanoyl-ACP  (cytosol)
   Genes: ASTEX_RS13815 and ASTEX_RS10635 and ASTEX_RS12365 and ASTEX_RS04970 and ASTEX_RS09585 and ASTEX_RS08540 and ASTEX_RS18195

92. 8-methyl-3-hydroxy-decanoyl-ACP hydro-lyase (rxn05369_c0), EC 4.2.1.0
   8-methyl-3-hydroxy-decanoyl-ACP => H2O + 8-methyl-trans-dec-2-enoyl-ACP  (cytosol)

93. 8-methyl-trans-dec-2-enoyl-ACP:NAD+ oxidoreductase (A-specific) (rxn05435_c0), EC 1.3.1.0
   NADH + H+ + 8-methyl-trans-dec-2-enoyl-ACP => NAD + 8-methyl-decanoyl-ACP  (cytosol)
   Genes: ASTEX_RS03875

94. 8-methyl-decanoyl-ACP:malonyl-[acyl-carrier-protein] C-acyltransferase (decarboxylating) (rxn05371_c0), EC 2.3.1.0
   Malonyl-acyl-carrierprotein- + 8-methyl-decanoyl-ACP => CO2 + ACP + 10-methyl-3-oxo-dodecanoyl-ACP  (cytosol)
   Genes: ASTEX_RS10665 and ASTEX_RS14560 and ASTEX_RS13825 and ASTEX_RS10630

95. 10-methyl-3-oxo-dodecanoyl-ACP:NADP+ oxidoreductase (rxn05372_c0), EC 1.1.1.0
   NADPH + H+ + 10-methyl-3-oxo-dodecanoyl-ACP <=> NADP + 10-methyl-3-hydroxy-dodecanoyl-ACP  (cytosol)
   Genes: ASTEX_RS13815 and ASTEX_RS10635 and ASTEX_RS12365 and ASTEX_RS04970 and ASTEX_RS09585 and ASTEX_RS08540 and ASTEX_RS18195

96. 10-methyl-3-hydroxy-dodecanoyl-ACP hydro-lyase (rxn05373_c0), EC 4.2.1.0
   10-methyl-3-hydroxy-dodecanoyl-ACP => H2O + 10-methyl-trans-dodec-2-enoyl-ACP  (cytosol)

97. 10-methyl-trans-dodec-2-enoyl-ACP:NAD+ oxidoreductase (A-specific) (rxn05436_c0), EC 1.3.1.0
   NADH + H+ + 10-methyl-trans-dodec-2-enoyl-ACP => NAD + 10-methyl-dodecanoyl-ACP  (cytosol)
   Genes: ASTEX_RS03875

98. 10-methyl-dodecanoyl-ACP:malonyl-[acyl-carrier-protein] C-acyltransferase (decarboxylating) (rxn05375_c0), EC 2.3.1.0
   Malonyl-acyl-carrierprotein- + 10-methyl-dodecanoyl-ACP => CO2 + ACP + 12-methyl-3-oxo-tetra-decanoyl-ACP  (cytosol)
   Genes: ASTEX_RS10665 and ASTEX_RS14560 and ASTEX_RS13825 and ASTEX_RS10630

99. 12-methyl-3-oxo-tetra-decanoyl-ACP:NADP+ oxidoreductase (rxn05376_c0), EC 1.1.1.0
   NADPH + H+ + 12-methyl-3-oxo-tetra-decanoyl-ACP <=> NADP + 12-methyl-3-hydroxy-tetra-decanoyl-ACP  (cytosol)
   Genes: ASTEX_RS13815 and ASTEX_RS10635 and ASTEX_RS12365 and ASTEX_RS04970 and ASTEX_RS09585 and ASTEX_RS08540 and ASTEX_RS18195